A KEGG organism pathway
Organism: Helicobacter pylori Shi112 (Prokaryotes > Bacteria > Campylobacterota > Helicobacter)
Projected from a reference pathway through KEGG orthologs, so not all of it need apply to this organism.

## Reactions
- L-Alanine <=> D-Alanine (R00401, EC 5.1.1.1). Catalysed by alanine racemase: HPSH112_04885.
- D-Alanine => D-Alanyl-D-alanine. ATP + 2 D-Alanine <=> ADP + Orthophosphate + D-Alanyl-D-alanine (R01150, EC 6.3.2.4). Catalysed by D-alanine-D-alanine ligase: ddl (HPSH112_03315).
- D-Glutamate => UDP-N-acetylmuramoyl-L-alanyl-D-glutamate. ATP + UDP-N-acetylmuramoyl-L-alanine + D-Glutamate <=> ADP + Orthophosphate + UDP-N-acetylmuramoyl-L-alanyl-D-glutamate (R02783, EC 6.3.2.9). Catalysed by UDP-N-acetylmuramoylalanine--D-glutamate ligase: murD (HPSH112_04575).
- L-Glutamate <=> D-Glutamate (R00260, EC 5.1.1.3). Catalysed by glutamate racemase: HPSH112_04275.
- D-Phenylalanine => Phenylpyruvate. D-Phenylalanine + H2O + Quinone <=> Phenylpyruvate + Ammonia + Hydroquinone (R01374, EC 1.4.5.1). Catalysed by D-amino-acid dehydrogenase: HPSH112_04895.
- LL-2,6-Diaminoheptanedioate <=> meso-2,6-Diaminoheptanedioate (R02735, EC 5.1.1.7). Catalysed by diaminopimelate epimerase: dapF (HPSH112_04200).
- meso-2,6-Diaminoheptanedioate => L-Lysine. meso-2,6-Diaminoheptanedioate <=> L-Lysine + CO2 (R00451, EC 4.1.1.20). Catalysed by diaminopimelate decarboxylase: HPSH112_01750.

The pathway described above: D-Amino acid metabolism - Helicobacter pylori Shi112
KEGG pathway hhp00470
Class: Metabolism > Metabolism of other amino acids
